One subsystem of AGORA2 Escherichia coli KTE1, a genome-scale metabolic model of Escherichia coli KTE1, version 2.01: 22 reactions and 18 genes.

1. adenosylcobinamide amidohydrolase, EC 3.5.1.90
   adenosyl-cobyric acid + 1-Aminopropan-2-ol ⇌ Adenosyl cobinamide + H2O  (cytosol)
   Genes: WP_001307158.1

2. Adenosyl cobinamide kinase, EC 2.7.1.156
   Adenosyl cobinamide + ATP → Adenosyl cobinamide phosphate + ADP + H+  (cytosol)
   Genes: WAS_RS20790 or (WAS_RS07175 or WP_000951845.1)

3. Adenosyl cobinamide phosphate guanyltransferase, EC 2.7.1.156
   Adenosyl cobinamide phosphate + GTP + H+ → Adenosine-GDP-cobinamide + Diphosphate  (cytosol)
   Genes: 1169315.3.3010_35.peg

4. Adenosylcobalamin 5-phosphate synthase, EC 3.1.3.73
   Adenosine-GDP-cobinamide + N1-(alpha-D-ribosyl)-5,6-dimethylbenzimidazole → Adenosylcobalamin + GMP + H+  (cytosol)
   Genes: 1169315.3.3009_37.peg

5. cob(I)alamin adenosyltransferase, EC 2.5.1.17
   ATP + Cob(I)alamin + H+ ⇌ Adenosylcobalamin + triphosphate(5-)  (cytosol)

6. Cobinamide adenyltransferase, EC 2.5.1.17
   ATP + Cobinamide + H+ ⇌ Adenosyl cobinamide + triphosphate(5-)  (cytosol)
   Genes: WAS_RS24415 or WAS_RS03525

7. Adenosyl cobinamide kinase (GTP), EC 2.7.1.156
   Adenosyl cobinamide + GTP → Adenosyl cobinamide phosphate + GDP + H+  (cytosol)
   Genes: WAS_RS20790 or (WAS_RS07175 or WP_000951845.1)

8. adenosylcobinamide-phosphate synthase, EC 6.3.1.10
   adenosyl-cobyric acid + 1-Aminopropan-2-ol + ATP → Adenosyl cobinamide + ADP + H+ + phosphate  (cytosol)
   Genes: 1169315.3.1930.peg

9. adenosylcobinamide-phosphate synthase, EC 6.3.1.10
   adenosyl-cobyric acid + D-1-Aminopropan-2-ol O-phosphate + ATP → Adenosyl cobinamide phosphate + ADP + H+ + phosphate  (cytosol)
   Genes: 1169315.3.1930.peg

10. NADH cobIIalamin oxidoreductase, EC 1.16.1.4
   2 Cob(I)alamin + H+ + NAD+ ⇌ 2 Cob(II)alamin + NADH  (cytosol)
   Genes: WAS_RS20695

11. precorrin-4 C11-methyltransferase, EC 2.1.1.133
   S-Adenosyl-L-methionine + cobalt-precorrin 4 → S-Adenosyl-L-homocysteine + cobalt-precorrin 5 + H+  (cytosol)

12. S adenosyl L methionine precorrin 1 C methyltransferase
   S-Adenosyl-L-methionine + Precorrin 1 ⇌ S-Adenosyl-L-homocysteine + dihydrosirohydrochlorin  (cytosol)
   Genes: WAS_RS13860

13. S adenosyl L methionine uroporphyrinogen III C methyltransferase
   S-Adenosyl-L-methionine + Uroporphyrinogen III ⇌ S-Adenosyl-L-homocysteine + H+ + Precorrin 1  (cytosol)
   Genes: WAS_RS13860

14. sirohydrochlorin dehydrogenase (NAD), EC 1.3.1.76, 2.1.1.107
   dihydrosirohydrochlorin + NAD+ → H+ + NADH + sirohydrochlorin  (cytosol)
   Genes: 1169315.3.4501_1_2.peg or 1169315.3.4501_1_2.peg

15. sirohydrochlorin ferrochelatase, EC 2.1.1.107, 1.3.1.76, 4.99.1.4
   Fe2+ + sirohydrochlorin → 3 H+ + Siroheme  (cytosol)
   Genes: WAS_RS13860

16. precorrin-5 C1-methyltransferase, EC 2.1.1.-
   S-Adenosyl-L-methionine + cobalt-precorrin 5 + H2O → Acetaldehyde + S-Adenosyl-L-homocysteine + cobalt-precorrin 6 + H+  (cytosol)

17. Oxygen Independent coproporphyrinogen-III oxidase, EC 1.3.99.22
   2 S-Adenosyl-L-methionine + Coproporphyrinogen III → 2 CO2 + 2 5-Deoxyadenosine + 2 L-methionine + Protoporphyrinogen IX  (cytosol)
   Genes: WAS_RS11165

18. protoporphyrinogen oxidase (anaerobic), EC 1.3.3.4
   3 Fumarate + Protoporphyrinogen IX → Protoporphyrin + 3 Succinate  (cytosol)
   Genes: WAS_RS11225

19. cob(II)yrinic acid a,c-diamide reductase, EC 1.16.8.1
   2 Cob(II)yrinate a,c diamide + NADH → 2 Cob(I)yrinate a,c diamide + H+ + NAD+  (cytosol)

20. cob(I)yrinic acid a,c-diamide adenosyltransferase, EC 2.5.1.17
   ATP + Cob(I)yrinate a,c diamide + H+ → Adenosyl cobyrinate diamide + triphosphate(5-)  (cytosol)
   Genes: 1169315.3.1490_31.peg or 1169315.3.2261_29.peg or 1169315.3.3027_30.peg

21. L threonine kinase, EC 2.7.1.177
   ATP + L-threonine → ADP + H+ + L-Threonine O-3-phosphate  (cytosol)

22. alpha-ribazole 5-phosphate phosphatase, EC 3.1.3.-
   N1-(5-Phospho-alpha-D-ribosyl)-5,6-dimethylbenzimidazole + H2O → phosphate + N1-(alpha-D-ribosyl)-5,6-dimethylbenzimidazole  (cytosol)
   Genes: WAS_RS03920

Genes: 1169315.3.3010_35.peg, WP_001307158.1, 1169315.3.1930.peg, WAS_RS20790, WAS_RS07175, WP_000951845.1, 1169315.3.3009_37.peg, WAS_RS24415, WAS_RS03525, WAS_RS20695, WAS_RS11165, 1169315.3.1490_31.peg, 1169315.3.2261_29.peg, 1169315.3.3027_30.peg, WAS_RS13860, WAS_RS11225, WAS_RS03920, 1169315.3.4501_1_2.peg

Subsystem: Vitamin B12 metabolism